# Efferocytosis - Acetobacter pasteurianus 386B
KEGG pathway apk04148
Organism: Acetobacter pasteurianus 386B (Prokaryotes > Bacteria > Alphaproteobacteria > Acetobacter)
The steps and any description are KEGG's general ones. This genome's genes are matched to them by orthology.
Class: Cellular Processes > Transport and catabolism

Genes
speF (APA386B_1327): ornithine decarboxylase [K01581; EC 4.1.1.17]
petA (APA386B_777): ubiquinol-cytochrome c reductase iron-sulfur subunit [K00411; EC 7.1.1.8]
